al1.chip19-batch13.240401_constrained (YahyaFarooqi/AntiGEM): Glycolysis / Gluconeogenesis
Organism: Bacillus subtilis subsp. subtilis str. 168
10 reactions and 14 genes.
The model file names no subsystems; reactions are grouped by the subsystem or pathway that their identifiers have in BiGG, VMH, KEGG or MetaCyc, so a group may be only a fragment of its pathway.

1. Glucose-6-phosphate isomerase (PGI), EC 5.3.1.9
   D-Glucose 6-phosphate => D-Fructose 6-phosphate  (cytosol)
   Genes: pgi

2. Phosphofructokinase (PFK), EC 2.7.1.11
   ATP + D-Fructose 6-phosphate => ADP + D-Fructose 1,6-bisphosphate + H+  (cytosol)
   Genes: pfkA

3. Fructose-bisphosphate aldolase (FBA), EC 4.1.2.13
   D-Fructose 1,6-bisphosphate => Dihydroxyacetone phosphate + Glyceraldehyde 3-phosphate  (cytosol)
   Genes: iolJ or fbaA

4. Triose-phosphate isomerase (TPI), EC 5.3.1.1
   Dihydroxyacetone phosphate => Glyceraldehyde 3-phosphate  (cytosol)
   Genes: tpiA

5. Glyceraldehyde-3-phosphate dehydrogenase (GAPD), EC 1.2.1.12, 1.2.1.59
   Glyceraldehyde 3-phosphate + NAD+ + Phosphate => 3-Phospho-D-glyceroyl phosphate + H+ + NADH  (cytosol)
   Genes: gapA

6. Phosphoglycerate kinase (PGK), EC 2.7.2.3
   3-Phospho-D-glyceroyl phosphate + ADP => 3-Phospho-D-glycerate + ATP  (cytosol)
   Genes: pgk

7. Phosphoglycerate mutase (PGM), EC 5.4.2.1, 5.4.2.11, 5.4.2.12
   3-Phospho-D-glycerate => D-Glycerate 2-phosphate  (cytosol)
   Genes: pgm

8. Enolase (ENO), EC 4.2.1.11
   D-Glycerate 2-phosphate => H2O + Phosphoenolpyruvate  (cytosol)
   Genes: eno

9. Pyruvate kinase (PYK), EC 2.7.1.40
   ADP + H+ + Phosphoenolpyruvate => ATP + Pyruvate  (cytosol)
   Genes: pyk

10. Pyruvate dehydrogenase (PDH), EC 1.8.1.4, 1.2.1.51, 1.2.4.1, 2.3.1.12
   CoA + NAD+ + Pyruvate => Acetyl-CoA + CO2 + NADH  (cytosol)
   Genes: pdhA and pdhB and pdhC and pdhD